AGORA2 Bacillus amyloliquefaciens Y2: Citric acid cycle
Organism: Bacillus amyloliquefaciens Y2
17 reactions and 15 genes.

- Citrate <-> cis-Aconitate + H2O in the cytosol. aconitase (half-reaction A, Citrate hydro-lyase) (EC 4.2.1.3), encoded by MUS_RS10180 and MUS_RS10180.
- cis-Aconitate + H2O <-> Isocitrate in the cytosol. aconitase (half-reaction B, Isocitrate hydro-lyase) (EC 4.2.1.3), encoded by MUS_RS10180 and MUS_RS10180.
- Citrate -> Acetate + Oxaloacetate in the cytosol. Citrate Lyase (EC 4.1.3.6), no gene assigned.
- L-malate + NAD+ <-> H+ + NADH + Oxaloacetate in the cytosol. Malate Dehydrogenase (EC 1.1.1.299, 1.1.1.37), encoded by MUS_RS14780.
- Citrate + CoA + H+ <-> Acetyl-CoA + H2O + Oxaloacetate in the cytosol. Oxaloacetate synthase, reversible (EC 2.3.3.1, 2.3.3.3, 4.1.3.7), encoded by MUS_RS04785 or MUS_RS14790.
- ATP + Oxaloacetate <-> ADP + CO2 + Phosphoenolpyruvate in the cytosol. phosphoenolpyruvate carboxykinase (EC 4.1.1.49), encoded by MUS_RS15485.
- FADH2 + Ubiquinone-8 <-> FAD + Ubiquinol-8 in the cytosol. succinate dehyrdogenase (EC 1.3.99.1), encoded by (MUS_RS14455 and MUS_RS14450) or MUS_RS14460.
- 3-Carboxy-1-hydroxypropyl-ThPP + lipoamide <-> S-Succinyldihydrolipoamide + Thiamine diphosphate in the cytosol. 3-Carboxy-1-hydroxypropyl-ThPP:lipoamide (EC 1.2.4.2), encoded by MUS_RS10830.
- 2-Oxoglutarate + H+ + Thiamine diphosphate -> 3-Carboxy-1-hydroxypropyl-ThPP + CO2 in the cytosol. 2-oxoglutarate dehydrogenase (EC 1.2.4.2), encoded by MUS_RS10830.
- Fumarate + Menaquinol 8 -> Menaquinone 8 + Succinate in the cytosol. fumarate reductase (EC 1.3.99.1), encoded by MUS_RS14455 or (unknown gene and MUS_RS14460 and unknown genes or (MUS_RS14450 and MUS_RS14455).
- FAD + Succinate <-> FADH2 + Fumarate in the cytosol. succinate dehydrogenase (EC 1.3.5.2), encoded by MUS_RS14455 and MUS_RS14450 and MUS_RS14460.
- 2-Demethylmenaquinol 8 + Fumarate -> 2-Demethylmenaquinone 8 + Succinate in the cytosol. fumarate reductase (EC 1.3.99.1), encoded by MUS_RS14455 or unknown genes and MUS_RS14460 and unknown genes or (MUS_RS14450 and MUS_RS14455).
- Ubiquinone-8 + Succinate -> Fumarate + Ubiquinol-8 in the cytosol. succinate dehydrogenase (irreversible) (EC 1.3.5.2), encoded by MUS_RS14455 or (unknown gene and MUS_RS14460 and unknown genes or (MUS_RS14455 and MUS_RS14450).
- Fumarate + H2O <-> L-malate in the cytosol. Fumarase (EC 4.2.1.2), encoded by MUS_RS16800.
- L-malate + NAD+ -> CO2 + NADH + Pyruvate in the cytosol. malic enzyme (NAD) (EC 1.1.1.38), encoded by MUS_RS15220 or MUS_RS18850.
- ATP + CoA + Succinate <-> ADP + phosphate + Succinyl-CoA in the cytosol. succinyl-CoA synthetase (ADP-forming) (EC 6.2.1.5), encoded by MUS_RS08260 and MUS_RS08255.
- dihydrolipoamide + Succinyl-CoA -> S-Succinyldihydrolipoamide + CoA in the cytosol. succinyl-CoA:enzyme N6-(dihydrolipoyl)lysine S-succinyltransferase, irreversible, encoded by MUS_RS10825.

Genes: MUS_RS10830, MUS_RS10180, MUS_RS14455, MUS_RS14460, MUS_RS14450, MUS_RS16800, MUS_RS14780, MUS_RS15220, MUS_RS18850, MUS_RS04785, MUS_RS14790, MUS_RS15485, MUS_RS08260, MUS_RS08255, MUS_RS10825